Neisseria meningitidis MC58 SEED model (ModelSEED/ProjectNotebooks): Methylglyoxal Metabolism
Organism: Neisseria meningitidis MC58
3 reactions and 3 genes.

- (R)-S-Lactoylglutathione <-> GSH + 2-Oxopropanal in the cytosol. (R)-S-Lactoylglutathione methylglyoxal-lyase (isomerizing) (EC 4.4.1.5), encoded by peg.323.
- H2O + NAD + L-Lactaldehyde <-> NADH + 2 H+ + L-Lactate in the cytosol. (S)-lactaldehyde:NAD+ oxidoreductase (EC 1.2.1.22), encoded by peg.1896.
- H2O + (R)-S-Lactoylglutathione -> GSH + H+ + D-Lactate in the cytosol. S-(2-Hydroxyacyl)glutathione hydrolase (EC 3.1.2.6), encoded by peg.1923.

Genes: peg.323, peg.1896, peg.1923